Terpenoid backbone biosynthesis in Pseudomonas mendocina (strain ymp)
Subsystem of Path2Models BMID000000140795, a genome-scale metabolic model of Pseudomonas mendocina (strain ymp). It holds 17 reactions and 29 genes.
The model assigns no subsystems; reactions are grouped by the KEGG pathway of their KEGG reaction, so a group may be only a fragment of its pathway. Arrows are two-way because the pipeline did not curate directions.

1. Acetyl-CoA:acetyl-CoA C-acetyltransferase, EC 2.3.1.16, 2.3.1.9
   CoA + acetoacetyl-CoA(4-) <=> 2 acetyl-CoA(4-)  (intracellular)
   Genes: Pmen_0745 or Pmen_1138 or Pmen_1725 or Pmen_2036 or Pmen_2591 or Pmen_3228 or Pmen_3597 or Pmen_3662 or Pmen_3820
   KEGG R00238

2. 1-Deoxy-D-xylulose-5-phosphate pyruvate-lyase (carboxylating), EC 2.2.1.7
   H(+) + pyruvate + D-glyceraldehyde 3-phosphate <=> CO(2) + 1-deoxy-D-xylulose 5-phosphate(2-)  (intracellular)
   Genes: Pmen_3844 or MetaCyc_GHR6_3907_MONOMER
   KEGG R05636

3. 1-Deoxy-D-xylulose-5-phosphate isomeroreductase, EC 1.1.1.267
   H(+) + NADPH + 1-deoxy-D-xylulose 5-phosphate(2-) <=> 2-C-methyl-D-erythritol 4-phosphate(2-) + NADP(+)  (intracellular)
   Genes: Pmen_3047 or MetaCyc_GHR6_3106_MONOMER
   KEGG R05688

4. CTP: 2-C-Methyl-D-erythritol 4-phosphate cytidylyltransferase, EC 2.7.7.60
   H(+) + diphosphate(3-) + 4-CDP-2-C-methyl-D-erythritol(2-) <=> H(+) + 2-C-methyl-D-erythritol 4-phosphate(2-) + CTP(3-)  (intracellular)
   Genes: Pmen_3031 or MetaCyc_GHR6_3090_MONOMER
   KEGG R05633

5. dimethyallyl diphosphate:NADP+ oxidoreductase, EC 1.17.1.2
   Dimethylallyl diphosphate + H2O + NADP(+) <=> H(+) + NADPH + 1-hydroxy-2-methyl-2-(E)-butenyl 4-diphosphate  (intracellular)
   Genes: Pmen_0956 or MetaCyc_GHR6_961_MONOMER
   KEGG R07219

6. (E)-4-hydroxy-3-methylbut-2-en-1-yl-diphosphate:oxidized ferredoxin oxidoreductase (hydrating), EC 1.17.7.1
   H(+) + 2-C-methyl-D-erythritol 2,4-cyclic diphosphate(2-) + 2 reduced ferredoxin <=> 2 oxidized ferredoxin + H2O + 1-hydroxy-2-methyl-2-(E)-butenyl 4-diphosphate  (intracellular)
   Genes: Pmen_3500 or MetaCyc_GHR6_3560_MONOMER
   KEGG R08689

7. R08210, EC 1.17.1.2
   Dimethylallyl diphosphate + H2O + NAD(+) <=> H(+) + NADH(2-) + 1-hydroxy-2-methyl-2-(E)-butenyl 4-diphosphate  (intracellular)
   Genes: Pmen_0956
   KEGG R08210

8. isopentenyl-diphosphate:NAD(P)+ oxidoreductase, EC 1.17.1.2
   H2O + NADP(+) + Isopentenyl diphosphate <=> H(+) + NADPH + 1-hydroxy-2-methyl-2-(E)-butenyl 4-diphosphate  (intracellular)
   Genes: Pmen_0956 or MetaCyc_GHR6_961_MONOMER
   KEGG R05884

9. isopentenyl-diphosphate:NAD+ oxidoreductase, EC 1.17.1.2
   H2O + NAD(+) + Isopentenyl diphosphate <=> H(+) + NADH(2-) + 1-hydroxy-2-methyl-2-(E)-butenyl 4-diphosphate  (intracellular)
   Genes: Pmen_0956
   KEGG R08209

10. ATP:4-(Cytidine 5'-diphospho)-2-C-methyl-D-erythritol 2-phosphotransferase, EC 2.7.1.148
   H(+) + 4-CDP-2-C-methyl-D-erythritol 2-phosphate + ADP <=> 4-CDP-2-C-methyl-D-erythritol(2-) + ATP  (intracellular)
   Genes: Pmen_1056 or MetaCyc_GHR6_1069_MONOMER
   KEGG R05634

11. 2-Phospho-4-(cytidine 5'-diphospho)-2-C-methyl-D-erythritol CMP-lyase (cyclizing), EC 4.6.1.12
   4-CDP-2-C-methyl-D-erythritol 2-phosphate <=> 2-C-methyl-D-erythritol 2,4-cyclic diphosphate(2-) + CMP  (intracellular)
   Genes: Pmen_3026 or MetaCyc_GHR6_3085_MONOMER
   KEGG R05637

12. Isopentenyl-diphosphate delta3-delta2-isomerase, EC 5.3.3.2
   Dimethylallyl diphosphate <=> Isopentenyl diphosphate  (intracellular)
   Genes: MetaCyc_GHR6_726_MONOMER
   KEGG R01123

13. GPPSYN-RXN, EC 2.5.1.1, 2.5.1.10, 2.5.1.29
   Dimethylallyl diphosphate + Isopentenyl diphosphate <=> Geranyl diphosphate + diphosphate(3-)  (intracellular)
   Genes: Pmen_3841
   KEGG R01658

14. Geranyl-diphosphate:isopentenyl-diphosphate geranyltrans-transferase, EC 2.5.1.1, 2.5.1.10, 2.5.1.29
   Geranyl diphosphate + Isopentenyl diphosphate <=> diphosphate(3-) + Farnesyl diphosphate  (intracellular)
   Genes: Pmen_3841 or MetaCyc_GHR6_3904_MONOMER
   KEGG R02003

15. (2E,6E)-farnesyl-diphosphate:isopentenyl-diphosphate cistransferase (adding 8 isopentenyl units), EC 2.5.1.31
   Farnesyl diphosphate + 8 Isopentenyl diphosphate <=> 8 diphosphate(3-) + Undecaprenyl diphosphate  (intracellular)
   Genes: Pmen_3049 or MetaCyc_GHR6_3108_MONOMER
   KEGG R06447

16. trans,trans-Farnesyl-diphosphate:isopentenyl-diphosphate farnesyltranstransferase, EC 2.5.1.29
   Farnesyl diphosphate + Isopentenyl diphosphate <=> diphosphate(3-) + Geranylgeranyl diphosphate  (intracellular)
   Genes: Pmen_3841
   KEGG R02061

17. (2E,6E)-farnesyl-diphosphate:isopentenyl-diphosphate farnesyltranstransferase (adding 5 isopentenyl units), EC 2.5.1.90
   Farnesyl diphosphate + 5 Isopentenyl diphosphate <=> 5 diphosphate(3-) + all-trans-Octaprenyl diphosphate  (intracellular)
   Genes: Pmen_3683
   KEGG R09248

Genes: Pmen_0745, Pmen_1138, Pmen_1725, Pmen_2036, Pmen_2591, Pmen_3228, Pmen_3597, Pmen_3662, Pmen_3820, Pmen_3844, MetaCyc_GHR6_3907_MONOMER, Pmen_3047, MetaCyc_GHR6_3106_MONOMER, Pmen_3031, MetaCyc_GHR6_3090_MONOMER, Pmen_1056, MetaCyc_GHR6_1069_MONOMER, Pmen_3026, MetaCyc_GHR6_3085_MONOMER, Pmen_3500, MetaCyc_GHR6_3560_MONOMER, Pmen_0956, MetaCyc_GHR6_961_MONOMER, Pmen_3841, MetaCyc_GHR6_3904_MONOMER, Pmen_3049, MetaCyc_GHR6_3108_MONOMER, Pmen_3683, MetaCyc_GHR6_726_MONOMER